# De Novo Triacylglycerol Biosynthesis TG(18:1(9Z)/20:5(5Z,8Z,11Z,14Z,17Z)/22:4(7Z,10Z,13Z,16Z)) (SMP0022524, PW023399)

Organism: Homo sapiens
Category: Metabolic

## Description
A triglyceride (TG, triacylglycerol, TAG, or triacylglyceride) is an ester derived from glycerol and three fatty acids. Triglycerides are the main constituents of body fat in humans and other animals, as well as vegetable fat. They are also present in the blood to enable the bidirectional transference of adipose fat and blood glucose from the liver, and are a major component of human skin oils. (Wikipedia) De novo biosynthesis of triglycerides is also known as the phosphatidic acid pathway, and it is mainly associated with the liver and adipose tissue. All membrane-localized enzymes are coloured dark green in the image. First, dihydroxyacetone phosphate (or glycerone phosphate) from glycolysis is used by the cytosolic enzyme glycerol-3-phosphate dehydrogenase [NAD(+)] to synthesize sn-glycerol 3-phosphate. Second, the mitochondrial outer membrane enzyme glycerol-3-phosphate acyltransferase esterifies an acyl-group to the sn-1 position of sn-glycerol 3-phosphate to form 1-acyl-sn-glycerol 3-phosphate (lysophosphatidic acid or LPA). The next three steps are localized to the endoplasmic reticulum membrane. The enzyme 1-acyl-sn-glycerol-3-phosphate acyltransferase converts LPA into phosphatidic acid (1,2-diacyl-sn-glycerol 3-phosphate) by esterifying an acyl-group to the sn-2 position of the glycerol backbone. Next, magnesium-dependent phosphatidate phosphatase catalyzes the conversion of phosphatidic acid into diacylglycerol. Last, the enzyme diacylglycerol O-acyltransferase synthesizes triacylglycerol from diacylglycerol and a fatty acyl-CoA.

## Steps
1. NADH + Dihydroxyacetone phosphate + Hydrogen Ion => NAD + Glycerol 3-phosphate; catalysed by Glycerol-3-phosphate dehydrogenase [NAD(+)], cytoplasmic (GPD1)
2. Oleoyl-CoA + Glycerol 3-phosphate => Coenzyme A + LPA(18:1(9Z)/0:0); catalysed by Glycerol-3-phosphate acyltransferase 1, mitochondrial (GPAM)
3. Eicosapentaenoyl-CoA + LPA(18:1(9Z)/0:0) => Coenzyme A + PA(18:1(9Z)/20:5(5Z,8Z,11Z,14Z,17Z)); catalysed by 1-acyl-sn-glycerol-3-phosphate acyltransferase alpha (AGPAT1)
4. PA(18:1(9Z)/20:5(5Z,8Z,11Z,14Z,17Z)) + Water => DG(18:1(9Z)/20:5(5Z,8Z,11Z,14Z,17Z)/0:0) + Phosphate; catalysed by Phosphatidate phosphatase LPIN1 (LPIN1)
5. DG(18:1(9Z)/20:5(5Z,8Z,11Z,14Z,17Z)/0:0) + Adrenoyl-CoA => Coenzyme A + TG(18:1(9Z)/20:5(5Z,8Z,11Z,14Z,17Z)/22:4(7Z,10Z,13Z,16Z)); catalysed by Diacylglycerol O-acyltransferase 1 (DGAT1)

## Linked pathways
Glycolysis via Dihydroxyacetone phosphate

## Proteins
Glycerol-3-phosphate acyltransferase 1, mitochondrial (GPAM, Q9HCL2); Glycerol-3-phosphate dehydrogenase [NAD(+)], cytoplasmic (GPD1, P21695); 1-acyl-sn-glycerol-3-phosphate acyltransferase alpha (AGPAT1, Q99943); Diacylglycerol O-acyltransferase 1 (DGAT1, O75907); Phosphatidate phosphatase LPIN1 (LPIN1, Q14693)

## Metabolites
Adrenoyl-CoA; Coenzyme A; DG(18:1(9Z)/20:5(5Z,8Z,11Z,14Z,17Z)/0:0); Dihydroxyacetone phosphate; Eicosapentaenoyl-CoA; Glycerol 3-phosphate; Hydrogen Ion; LPA(18:1(9Z)/0:0); NAD; NADH; Oleoyl-CoA; PA(18:1(9Z)/20:5(5Z,8Z,11Z,14Z,17Z)); Phosphate; TG(18:1(9Z)/20:5(5Z,8Z,11Z,14Z,17Z)/22:4(7Z,10Z,13Z,16Z)); Water

## References
PMID 18238778, PMID 21873652, PMID 16214399, PMID 8944226, PMID 24549054, PMID 7772607, PMID 14702039, PMID 17974005